Path2Models BMID000000140383: Fatty acid degradation
Organism: Pseudomonas syringae pv. tomato (strain DC3000)
35 reactions and 20 genes.
The model assigns no subsystems; reactions are grouped by the KEGG pathway of their KEGG reaction, so a group may be only a fragment of its pathway. Arrows are two-way because the pipeline did not curate directions.

reaction | equation | compartment | EC | gene rule | PMID
MNXR54966_i: Palmitoyl-CoA:oxygen 2-oxidoreductase | H(+) + palmitoyl-CoA + FAD <=> H(+) + FADH2 + (E)-hexadec-2-enoyl-CoA | intracellular | 1.3.3.6, 1.3.8.7, 1.3.8.8, 1.3.8.9, 1.3.99.-, 1.3.99.13, 1.3.99.3 | PSPTO_RS19985 [PSPTO_3857] or PSPTO_RS14195 [PSPTO_2745] | -
MNXR1871_i: (S)-3-Hydroxyhexadecanoyl-CoA hydro-lyase | H2O + (E)-hexadec-2-enoyl-CoA <=> (S)-3-hydroxypalmitoyl-CoA | intracellular | 4.2.1.17, 4.2.1.74 | PSPTO_RS10695 [PSPTO_2065] or PSPTO_RS14060 [PSPTO_2719] or PSPTO_RS16345 [PSPTO_3163] or fadB [PSPTO_3517] | -
MNXR2906_i: (S)-3-Hydroxyhexadecanoyl-CoA:NAD+ oxidoreductase | H(+) + NADH(2-) + 3-oxopalmitoyl-CoA(4-) <=> NAD(+) + (S)-3-hydroxypalmitoyl-CoA | intracellular | 1.1.1.211, 1.1.1.35 | fadB [PSPTO_3517] | -
MNXR2899_i: (S)-3-Hydroxybutanoyl-CoA:NAD+ oxidoreductase | H(+) + NADH(2-) + acetoacetyl-CoA(4-) <=> (S)-3-hydroxybutanoyl-CoA(4-) + NAD(+) | intracellular | 1.1.1.157, 1.1.1.211, 1.1.1.35 | fadB [PSPTO_3517] | -
MNXR1863_i: (S)-3-Hydroxybutanoyl-CoA hydro-lyase | H2O + crotonoyl-CoA(4-) <=> (S)-3-hydroxybutanoyl-CoA(4-) | intracellular | 4.2.1.-, 4.2.1.116, 4.2.1.17, 4.2.1.55 | PSPTO_RS10695 [PSPTO_2065] or PSPTO_RS14060 [PSPTO_2719] or PSPTO_RS16345 [PSPTO_3163] or fadB [PSPTO_3517] | -
MNXR6494_i: (S)-3-Hydroxybutanoyl-CoA 3-epimerase | (R)-3-hydroxybutanoyl-CoA(4-) <=> (S)-3-hydroxybutanoyl-CoA(4-) | intracellular | 5.1.2.3 | fadB [PSPTO_3517] | -
MNXR2901_i: (S)-hydroxyhexanoyl-CoA:NAD+ oxidoreductase | H(+) + NADH(2-) + 3-oxohexanoyl-CoA <=> (S)-3-hydroxyhexanoyl-CoA + NAD(+) | intracellular | 1.1.1.211, 1.1.1.35 | fadB [PSPTO_3517] | -
MNXR1866_i: (S)-Hydroxyhexanoyl-CoA hydro-lyase | H2O + trans-hex-2-enoyl-CoA <=> (S)-3-hydroxyhexanoyl-CoA | intracellular | 4.2.1.-, 4.2.1.17, 4.2.1.74 | PSPTO_RS10695 [PSPTO_2065] or PSPTO_RS14060 [PSPTO_2719] or PSPTO_RS16345 [PSPTO_3163] or fadB [PSPTO_3517] | -
MNXR2902_i: (S)-hydroxyoctanoyl-CoA:NAD+ oxidoreductase | H(+) + NADH(2-) + 3-oxooctanoyl-CoA <=> (S)-3-hydroxyoctanoyl-CoA + NAD(+) | intracellular | 1.1.1.211, 1.1.1.35 | fadB [PSPTO_3517] | -
MNXR1867_i: (S)-Hydroxyoctanoyl-CoA hydro-lyase | H2O + trans-oct-2-enoyl-CoA <=> (S)-3-hydroxyoctanoyl-CoA | intracellular | 4.2.1.17, 4.2.1.74 | PSPTO_RS10695 [PSPTO_2065] or PSPTO_RS14060 [PSPTO_2719] or PSPTO_RS16345 [PSPTO_3163] or fadB [PSPTO_3517] | -
MNXR2903_i: (S)-hydroxydecanoyl-CoA:NAD+ oxidoreductase | H(+) + NADH(2-) + 3-oxodecanoyl-CoA <=> (S)-3-hydroxydecanoyl-CoA + NAD(+) | intracellular | 1.1.1.211, 1.1.1.35 | fadB [PSPTO_3517] | -
MNXR1868_i: (S)-Hydroxydecanoyl-CoA hydro-lyase | H2O + trans-dec-2-enoyl-CoA <=> (S)-3-hydroxydecanoyl-CoA | intracellular | 4.2.1.17, 4.2.1.74 | PSPTO_RS10695 [PSPTO_2065] or PSPTO_RS14060 [PSPTO_2719] or PSPTO_RS16345 [PSPTO_3163] or fadB [PSPTO_3517] | -
MNXR20782_i: rubredoxin:NAD+ oxidoreductase | H(+) + 2 a reduced rubredoxin + NAD(+) <=> NADH(2-) + 2 an oxidized rubredoxin | intracellular | 1.18.1.1, 1.18.1.3, 1.18.1.4 | PSPTO_RS28370 [PSPTO_5473] | -
MNXR2904_i: (S)-3-hydroxydodecanoyl-CoA:NAD+ oxidoreductase | H(+) + NADH(2-) + 3-oxolauroyl-CoA <=> (S)-3-hydroxylauroyl-CoA + NAD(+) | intracellular | 1.1.1.211, 1.1.1.35 | fadB [PSPTO_3517] | -
MNXR1869_i: (S)-3-Hydroxydodecanoyl-CoA hydro-lyase | H2O + trans-dodec-2-enoyl-CoA(4-) <=> (S)-3-hydroxylauroyl-CoA | intracellular | 4.2.1.17, 4.2.1.74 | PSPTO_RS10695 [PSPTO_2065] or PSPTO_RS14060 [PSPTO_2719] or PSPTO_RS16345 [PSPTO_3163] or fadB [PSPTO_3517] | -
MNXR5765_i: primary_alcohol:NAD+ oxidoreductase | H(+) + NADH(2-) + aldehyde <=> NAD(+) + a primary alcohol | intracellular | 1.1.1.1, 1.1.1.71 | PSPTO_RS08165 [PSPTO_1558] or yiaY [PSPTO_4285] | -
MNXR2905_i: (S)-3-Hydroxytetradecanoyl-CoA:NAD+ oxidoreductase | H(+) + NADH(2-) + 3-oxotetradecanoyl-CoA <=> (S)-3-hydroxytetradecanoyl-CoA + NAD(+) | intracellular | 1.1.1.211, 1.1.1.35 | fadB [PSPTO_3517] | -
MNXR1870_i: (S)-3-Hydroxytetradecanoyl-CoA hydro-lyase | H2O + trans-tetradec-2-enoyl-CoA <=> (S)-3-hydroxytetradecanoyl-CoA | intracellular | 4.2.1.17, 4.2.1.74 | PSPTO_RS10695 [PSPTO_2065] or PSPTO_RS14060 [PSPTO_2719] or PSPTO_RS16345 [PSPTO_3163] or fadB [PSPTO_3517] | -
MNXR5569_i: Aldehyde:NAD+ oxidoreductase | H2O + aldehyde + NAD(+) <=> 2 H(+) + NADH(2-) + fatty acid anion | intracellular | 1.2.1.3, 1.2.1.5 | exaC [PSPTO_0728] or amaB [PSPTO_1891] or PSPTO_RS18835 [PSPTO_3644] | -
MNXR54963_i: Decanoyl-CoA:(acceptor) 2,3-oxidoreductase | H(+) + FADH2 + trans-dec-2-enoyl-CoA <=> H(+) + decanoyl-CoA + FAD | intracellular | 1.3.3.6, 1.3.8.7, 1.3.8.8, 1.3.99.-, 1.3.99.13, 1.3.99.3 | PSPTO_RS19985 [PSPTO_3857] or PSPTO_RS14195 [PSPTO_2745] | -
MNXR346_i: Decanoyl-CoA:acetyl-CoA C-acyltransferase | CoA + 3-oxolauroyl-CoA <=> acetyl-CoA(4-) + decanoyl-CoA | intracellular | 2.3.1.155, 2.3.1.16, 2.3.1.9 | fadA [PSPTO_3516] | -
MNXR343_i: butanoyl-CoA:acetyl-CoA C-butanoyltransferase | CoA + 3-oxohexanoyl-CoA <=> acetyl-CoA(4-) + butanoyl-CoA | intracellular | 2.3.1.155, 2.3.1.16, 2.3.1.9 | PSPTO_RS03915 [PSPTO_0744] or PSPTO_RS05050 [PSPTO_0957] or PSPTO_RS16350 [PSPTO_3164] or fadA [PSPTO_3516] | -
MNXR344_i: Hexanoyl-CoA:acetyl-CoA C-acyltransferase | CoA + 3-oxooctanoyl-CoA <=> acetyl-CoA(4-) + hexanoyl-CoA | intracellular | 2.3.1.155, 2.3.1.16, 2.3.1.9 | fadA [PSPTO_3516] | -
MNXR345_i: Octanoyl-CoA:acetyl-CoA C-acyltransferase | CoA + 3-oxodecanoyl-CoA <=> acetyl-CoA(4-) + octanoyl-CoA(4-) | intracellular | 2.3.1.155, 2.3.1.16, 2.3.1.9 | fadA [PSPTO_3516] | -
MNXR347_i: Lauroyl-CoA:acetyl-CoA C-acyltransferase | CoA + 3-oxotetradecanoyl-CoA <=> acetyl-CoA(4-) + lauroyl-CoA(4-) | intracellular | 2.3.1.155, 2.3.1.16, 2.3.1.9 | fadA [PSPTO_3516] | -
MNXR348_i: myristoyl-CoA:acetylCoA C-myristoyltransferase | CoA + 3-oxopalmitoyl-CoA(4-) <=> acetyl-CoA(4-) + myristoyl-CoA(4-) | intracellular | 2.3.1.155, 2.3.1.16, 2.3.1.9 | fadA [PSPTO_3516] | -
MNXR341_i: Acetyl-CoA:acetyl-CoA C-acetyltransferase | CoA + acetoacetyl-CoA(4-) <=> 2 acetyl-CoA(4-) | intracellular | 2.3.1.16, 2.3.1.9 | PSPTO_RS03915 [PSPTO_0744] or PSPTO_RS05050 [PSPTO_0957] or PSPTO_RS16350 [PSPTO_3164] | -
MNXR54965_i: Tetradecanoyl-CoA:(acceptor) 2,3-oxidoreductase | H(+) + myristoyl-CoA(4-) + FAD <=> H(+) + FADH2 + trans-tetradec-2-enoyl-CoA | intracellular | 1.3.3.6, 1.3.8.7, 1.3.8.8, 1.3.8.9, 1.3.99.-, 1.3.99.13, 1.3.99.3 | PSPTO_RS19985 [PSPTO_3857] or PSPTO_RS14195 [PSPTO_2745] | -
MNXR54964_i: Lauroyl-CoA:(acceptor) 2,3-oxidoreductase | H(+) + lauroyl-CoA(4-) + FAD <=> H(+) + FADH2 + trans-dodec-2-enoyl-CoA(4-) | intracellular | 1.3.3.6, 1.3.8.7, 1.3.8.8, 1.3.99.-, 1.3.99.13, 1.3.99.3 | PSPTO_RS19985 [PSPTO_3857] or PSPTO_RS14195 [PSPTO_2745] | -
MNXR54962_i: Octanoyl-CoA:oxygen 2-oxidoreductase | H(+) + octanoyl-CoA(4-) + FAD <=> H(+) + FADH2 + trans-oct-2-enoyl-CoA | intracellular | 1.3.3.6, 1.3.8.7, 1.3.8.8, 1.3.99.-, 1.3.99.13, 1.3.99.3 | PSPTO_RS19985 [PSPTO_3857] or PSPTO_RS14195 [PSPTO_2745] | -
MNXR54961_i: Hexanoyl-CoA:(acceptor) 2,3-oxidoreductase | H(+) + FADH2 + trans-hex-2-enoyl-CoA <=> H(+) + hexanoyl-CoA + FAD | intracellular | 1.3.3.6, 1.3.8.1, 1.3.8.7, 1.3.8.8, 1.3.99.-, 1.3.99.13, 1.3.99.2, 1.3.99.3 | PSPTO_RS19985 [PSPTO_3857] or PSPTO_RS25960 [PSPTO_5020] or PSPTO_RS14195 [PSPTO_2745] | -
MNXR54960_i: Butanoyl-CoA:oxygen 2-oxidoreductase | H(+) + crotonoyl-CoA(4-) + FADH2 <=> H(+) + butanoyl-CoA + FAD | intracellular | 1.3.3.6, 1.3.8.1, 1.3.8.7, 1.3.99.-, 1.3.99.2, 1.3.99.3 | PSPTO_RS19985 [PSPTO_3857] or PSPTO_RS25960 [PSPTO_5020] or PSPTO_RS14195 [PSPTO_2745] | -
MNXR41664_i: cis,cis-3,6-Dodecadienoyl-CoA delta3-cis-delta2-trans-isomerase | trans,cis-Lauro-2,6-dienoyl-CoA <=> cis,cis-3,6-Dodecadienoyl-CoA | intracellular | 5.3.3.8 | fadB [PSPTO_3517] | -
MNXR55598_i: Glutaryl-CoA:(acceptor) 2,3-oxidoreductase (decarboxylating) | H(+) + CO(2) + crotonoyl-CoA(4-) + FADH2 <=> 2 H(+) + glutaryl-CoA(5-) + FAD | intracellular | 1.3.8.6, 1.3.99.7 | PSPTO_RS28300 [PSPTO_5461] | -
MNXR2003_i: Palmitate:CoA ligase (AMP-forming) | diphosphate(3-) + AMP + palmitoyl-CoA <=> palmitate + CoA + ATP | intracellular | 6.2.1.12, 6.2.1.3 | fadD1 [PSPTO_4097] or fadD2 [PSPTO_4098] | -